One subsystem of bin_016 (David-Lee86/min-com-choc), a genome-scale metabolic model of an organism or community that the file does not name: 4 reactions and 4 genes.

1. phosphopantothenate-cysteine ligase
   (R)-4'-phosphopantothenate + L-cysteine + CTP -> (R)-4'-phosphopantothenoyl-L-cysteine + diphosphate + CMP + H+  (cytosol)
   Genes: bin_016_contig22_20548_21744_-

2. N-[(R)-4'-Phosphopantothenoyl]-L-cysteine carboxy-lyase
   H+ + (R)-4'-phosphopantothenoyl-L-cysteine -> 4'-phosphopantetheine + CO2  (cytosol)
   Genes: bin_016_contig22_20548_21744_-

3. ATP:pantetheine-4'-phosphate adenylyltransferase
   H+ + 4'-phosphopantetheine + ATP -> 3'-dephospho-CoA + diphosphate  (cytosol)
   Genes: (bin_016_contig64_20404_20892_+) or (bin_016_contig40_42021_42455_-)

4. ATP:dephospho-CoA 3'-phosphotransferase
   3'-dephospho-CoA + ATP -> CoA + ADP + H+  (cytosol)
   Genes: bin_016_contig55_36902_37501_-

Subsystem: coenzyme A biosynthesis I (prokaryotic)